Published model iMM1415: Fatty acid elongation
Organism: Mus musculus
25 reactions and 5 genes.
The model file names no subsystems; reactions are grouped by the subsystem or pathway that their identifiers have in BiGG, VMH, KEGG or MetaCyc, so a group may be only a fragment of its pathway.

1. Fatty acyl-CoA desaturase (n-C18:2CoA -> n-C18:3CoA)
   H+ + Alpha-Linolenoyl-CoA + Nicotinamide adenine dinucleotide - reduced + O2 -> 2 H2O + Nicotinamide adenine dinucleotide + Stearidonyl coenzyme A  (cytosol)
   Genes: Fads2

2. Fatty-acyl-CoA elongation (n-C20:4CoA)
   5 H+ + Malonyl CoA C24H33N7O19P3S + 4 Nicotinamide adenine dinucleotide phosphate - reduced + O2 + Stearidonyl coenzyme A -> CO2 + Coenzyme A + Eicosatetranoyl coenzyme A + 3 H2O + 4 Nicotinamide adenine dinucleotide phosphate  (cytosol)
   Genes: Elovl4

3. Fatty acyl-CoA desaturase (n-C20:4CoA -> n-C20:5CoA)
   Eicosatetranoyl coenzyme A + H+ + Nicotinamide adenine dinucleotide - reduced + O2 -> 2 H2O + Nicotinamide adenine dinucleotide + Timnodonyl coenzyme A  (cytosol)
   Genes: Fads1

4. Fatty-acyl-CoA elongation (n-C20:5CoA)
   5 H+ + Malonyl CoA C24H33N7O19P3S + 4 Nicotinamide adenine dinucleotide phosphate - reduced + O2 + Timnodonyl coenzyme A -> Clupanodonyl CoA + CO2 + Coenzyme A + 3 H2O + 4 Nicotinamide adenine dinucleotide phosphate  (cytosol)
   Genes: Elovl4

5. Linoleoyl-CoA, hydrogen-donor:oxygen oxidoreductase
   H+ + Linoleic coenzyme A + Nicotinamide adenine dinucleotide - reduced + O2 -> 2 H2O + Gamma-linolenoyl-CoA + Nicotinamide adenine dinucleotide  (cytosol)
   Genes: Fads2

6. Fatty-acyl-CoA elongation (n-C18:3CoA)
   5 H+ + Gamma-linolenoyl-CoA + Malonyl CoA C24H33N7O19P3S + 4 Nicotinamide adenine dinucleotide phosphate - reduced + O2 -> CO2 + Coenzyme A + Dihomo-gamma-linolenyl coenzyme A + 3 H2O + 4 Nicotinamide adenine dinucleotide phosphate  (cytosol)
   Genes: Elovl4

7. Fatty acyl-CoA desaturase (n-C20:3CoA -> n-C20:4CoA)
   Dihomo-gamma-linolenyl coenzyme A + H+ + Nicotinamide adenine dinucleotide - reduced + O2 -> C20:4-CoA + 2 H2O + Nicotinamide adenine dinucleotide  (cytosol)
   Genes: Fads1

8. Fatty-acyl-CoA elongation (n-C20:4CoA)
   C20:4-CoA + 5 H+ + Malonyl CoA C24H33N7O19P3S + 4 Nicotinamide adenine dinucleotide phosphate - reduced + O2 -> Adrenyl coenzyme A + CO2 + Coenzyme A + 3 H2O + 4 Nicotinamide adenine dinucleotide phosphate  (cytosol)
   Genes: Elovl4

9. Fatty acyl-CoA desaturase (n-C22:4CoA -> n-C22:5CoA)
   Adrenyl coenzyme A + H+ + Nicotinamide adenine dinucleotide - reduced + O2 -> Docosa-4,7,10,13,16-pentaenoyl coenzyme A + 2 H2O + Nicotinamide adenine dinucleotide  (glyoxysome)

10. Fatty acyl-CoA desaturase (n-C22:5CoA -> n-C22:6CoA)
   Clupanodonyl CoA + H+ + Nicotinamide adenine dinucleotide - reduced + O2 -> Cervonyl coenzyme A + 2 H2O + Nicotinamide adenine dinucleotide  (glyoxysome)

11. Fatty acyl-CoA desaturase (n-C24:5CoA -> n-C24:6CoA)
   H+ + Nicotinamide adenine dinucleotide - reduced + O2 + Tetracosapentaenoyl coenzyme A, n-3 -> 2 H2O + Nicotinamide adenine dinucleotide + Tetracosahexaenoyl coenzyme A  (cytosol)
   Genes: Fads2

12. Fatty acyl CoA synthase  n C80CoA   lumped reaction, EC 2.3.1.86
   Acetyl-CoA + 9 H+ + 3 Malonyl CoA C24H33N7O19P3S + 6 Nicotinamide adenine dinucleotide phosphate - reduced -> 3 CO2 + 3 Coenzyme A + 3 H2O + 6 Nicotinamide adenine dinucleotide phosphate + Octanoyl-CoA (n-C8:0CoA)  (cytosol)
   Genes: Fasn

13. Fatty acyl CoA synthase  n C100CoA, EC 2.3.1.86
   3 H+ + Malonyl CoA C24H33N7O19P3S + 2 Nicotinamide adenine dinucleotide phosphate - reduced + Octanoyl-CoA (n-C8:0CoA) -> CO2 + Coenzyme A + Decanoyl-CoA (n-C10:0CoA) + H2O + 2 Nicotinamide adenine dinucleotide phosphate  (cytosol)
   Genes: Fasn

14. Fatty acyl CoA synthase  n C120CoA, EC 2.3.1.86
   Decanoyl-CoA (n-C10:0CoA) + 3 H+ + Malonyl CoA C24H33N7O19P3S + 2 Nicotinamide adenine dinucleotide phosphate - reduced -> CO2 + Coenzyme A + Dodecanoyl-CoA (n-C12:0CoA) + H2O + 2 Nicotinamide adenine dinucleotide phosphate  (cytosol)
   Genes: Fasn

15. Fatty acyl CoA synthase  n C140CoA, EC 2.3.1.86
   Dodecanoyl-CoA (n-C12:0CoA) + 3 H+ + Malonyl CoA C24H33N7O19P3S + 2 Nicotinamide adenine dinucleotide phosphate - reduced -> CO2 + Coenzyme A + H2O + 2 Nicotinamide adenine dinucleotide phosphate + Tetradecanoyl-CoA (n-C14:0CoA)  (cytosol)
   Genes: Fasn

16. Fatty acyl CoA synthase  n C160CoA, EC 2.3.1.86
   3 H+ + Malonyl CoA C24H33N7O19P3S + 2 Nicotinamide adenine dinucleotide phosphate - reduced + Tetradecanoyl-CoA (n-C14:0CoA) -> CO2 + Coenzyme A + H2O + 2 Nicotinamide adenine dinucleotide phosphate + Palmitoyl-CoA (n-C16:0CoA)  (cytosol)
   Genes: Fasn

17. Palmitoyl-CoA desaturase (n-C16:0CoA -> n-C16:1CoA)
   H+ + Nicotinamide adenine dinucleotide - reduced + O2 + Palmitoyl-CoA (n-C16:0CoA) -> 2 H2O + Hexadecenoyl-CoA (n-C16:1CoA) + Nicotinamide adenine dinucleotide  (cytosol)
   Genes: Scd1

18. Fatty acyl CoA synthase  n C180CoA, EC 2.3.1.86
   3 H+ + Malonyl CoA C24H33N7O19P3S + 2 Nicotinamide adenine dinucleotide phosphate - reduced + Palmitoyl-CoA (n-C16:0CoA) -> CO2 + Coenzyme A + H2O + 2 Nicotinamide adenine dinucleotide phosphate + Stearoyl-CoA (n-C18:0CoA)  (cytosol)
   Genes: Fasn

19. Stearoyl-CoA desaturase (n-C18:0CoA -> n-C18:1CoA)
   H+ + Nicotinamide adenine dinucleotide - reduced + O2 + Stearoyl-CoA (n-C18:0CoA) -> 2 H2O + Nicotinamide adenine dinucleotide + Octadecenoyl-CoA (n-C18:1CoA)  (cytosol)
   Genes: Scd1

20. Fatty acyl-CoA desaturase (n-C18:1CoA -> n-C18:2CoA)
   H+ + Nicotinamide adenine dinucleotide - reduced + O2 + Octadecenoyl-CoA (n-C18:1CoA) -> 2 H2O + Linoelaidyl coenzyme A + Nicotinamide adenine dinucleotide  (cytosol)
   Genes: Fads2

21. Stearoyl-CoA desaturase (n-C18:0CoA -> n-C18:1CoA)
   H+ + Nicotinamide adenine dinucleotide - reduced + O2 + Stearoyl-CoA (n-C18:0CoA) -> 2 H2O + Nicotinamide adenine dinucleotide + Vaccenyl coenzyme A  (cytosol)
   Genes: Scd1

22. Fatty acyl-CoA desaturase (n-C18:1CoA -> n-C18:2CoA)
   H+ + Nicotinamide adenine dinucleotide - reduced + O2 + Vaccenyl coenzyme A -> 2 H2O + Linoelaidyl coenzyme A + Nicotinamide adenine dinucleotide  (cytosol)
   Genes: Fads2

23. Stearoyl-CoA desaturase (n-C18:0CoA -> n-C18:1CoA)
   H+ + Nicotinamide adenine dinucleotide - reduced + O2 + Stearoyl-CoA (n-C18:0CoA) -> 2 H2O + Nicotinamide adenine dinucleotide + Trans-Octadec-2-enoyl-CoA  (cytosol)
   Genes: Scd1

24. Fatty acyl-CoA desaturase (n-C18:1CoA -> n-C18:2CoA)
   H+ + Nicotinamide adenine dinucleotide - reduced + O2 + Trans-Octadec-2-enoyl-CoA -> 2 H2O + Linoelaidyl coenzyme A + Nicotinamide adenine dinucleotide  (cytosol)
   Genes: Fads2

25. B-ketoacyl synthetase (palmitate, n-C16:0), EC 2.3.1.41, 2.3.1.85
   Acetyl-CoA + 20 H+ + 7 Malonyl CoA C24H33N7O19P3S + 14 Nicotinamide adenine dinucleotide phosphate - reduced -> 7 CO2 + 8 Coenzyme A + 6 H2O + Hexadecanoate (n-C16:0) + 14 Nicotinamide adenine dinucleotide phosphate  (cytosol)
   Genes: Fasn

Genes: Scd1, Fads2, Fads1, Elovl4, Fasn